ecoli_k12_genome (kshitijtandon/fisabio-gapseq-workshop): D-galactarate degradation II
Organism: an organism or community that the file does not name
3 reactions and 11 genes.

- D-Mucic acid => H2O + 5-Dehydro-4-deoxy-D-glucarate in the cytosol. galactarate hydro-lyase (5-dehydro-4-deoxy-D-glucarate-forming) (EC 4.2.1.42), encoded by NP_417562.1 or NP_417597.1. KEGG R05608; MetaNetX MNXR99955.
- H+ + 5-Dehydro-4-deoxy-D-glucarate => H2O + CO2 + 2,5-Dioxopentanoate in the cytosol. 5-Dehydro-4-deoxy-D-glucarate hydro-lyase (decarboxylating) (EC 4.2.1.41), no gene assigned. KEGG R02279; MetaNetX MNXR107425.
- H2O + NADP + 2,5-Dioxopentanoate <=> 2 H+ + NADPH + 2-Oxoglutarate in the cytosol. 2,5-dioxopentanoate:NADP+ 5-oxidoreductase (EC 1.2.1.3, 1.1.1.70), encoded by NP_414846.1 or NP_415816.1 or NP_415903.4 or NP_415933.1 or NP_415961.1 or NP_416042.2 or NP_416260.1 or NP_417147.1 or NP_418045.4. KEGG R00264; MetaNetX MNXR106443.